L-phenylalanine biosynthesis II in an organism or community that the file does not name
Subsystem of bsubtilis (hollowjellyfish0405/GEM-Analysis-gapseq-AlphaGEM-Zebrafish), a genome-scale metabolic model of an organism or community that the file does not name. It holds 5 reactions and 7 genes.

1. L-arogenate hydro-lyase (decarboxylating; L-phenylalanine-forming) (rxn00490_c0), EC 4.2.1.51
   H+ + Pretyrosine → H2O + CO2 + L-Phenylalanine  (cytosol)
   Genes: sp_P21203_P21203
   KEGG R00691; MetaNetX MNXR95958

2. Chorismate pyruvatemutase (rxn01256_c0), EC 5.4.99.5
   Chorismate → Prephenate  (cytosol)
   Genes: sp_P45744_P45744
   KEGG R01715; MetaNetX MNXR96708

3. prephenate hydro-lyase (decarboxylating; phenylpyruvate-forming) (rxn01000_c0), EC 4.2.1.51
   H+ + Prephenate → H2O + CO2 + Phenylpyruvate  (cytosol)
   Genes: sp_P21203_P21203
   MetaNetX MNXR103123

4. L-arogenate:2-oxoglutarate aminotransferase (rxn01270_c0), EC 2.6.1.57
   Oxaloacetate + Pretyrosine ⇌ L-Aspartate + Prephenate  (cytosol)
   Genes: sp_O31665_O31665 or sp_P16524_P16524 or sp_P39643_P39643 or sp_P53001_P53001 or sp_Q795M6_Q795M6
   KEGG R01731; MetaNetX MNXR107146

5. L-arogenate:2-oxoglutarate aminotransferase (rxn05036_c0), EC 2.6.1.79
   2-Oxoglutarate + Pretyrosine ⇌ L-Glutamate + Prephenate  (cytosol)
   Genes: sp_P16524_P16524 or sp_P53001_P53001 or sp_Q795M6_Q795M6
   KEGG R07276; MetaNetX MNXR110959

Genes: sp_P21203_P21203, sp_P45744_P45744, sp_O31665_O31665, sp_P16524_P16524, sp_P39643_P39643, sp_P53001_P53001, sp_Q795M6_Q795M6